# De Novo Triacylglycerol Biosynthesis TG(i-20:0/i-15:0/20:0) (PW165847)

Organism: Bos taurus
Category: Metabolic
Propagated by homology from PW041359

## Description
A triglyceride (TG, triacylglycerol, TAG, or triacylglyceride) is an ester derived from glycerol and three fatty acids. Triglycerides are the main constituents of body fat in humans and other animals, as well as vegetable fat. They are also present in the blood to enable the bidirectional transference of adipose fat and blood glucose from the liver, and are a major component of human skin oils. (Wikipedia) De novo biosynthesis of triglycerides is also known as the phosphatidic acid pathway, and it is mainly associated with the liver and adipose tissue. All membrane-localized enzymes are coloured dark green in the image. First, dihydroxyacetone phosphate (or glycerone phosphate) from glycolysis is used by the cytosolic enzyme glycerol-3-phosphate dehydrogenase [NAD(+)] to synthesize sn-glycerol 3-phosphate. Second, the mitochondrial outer membrane enzyme glycerol-3-phosphate acyltransferase esterifies an acyl-group to the sn-1 position of sn-glycerol 3-phosphate to form 1-acyl-sn-glycerol 3-phosphate (lysophosphatidic acid or LPA). The next three steps are localized to the endoplasmic reticulum membrane. The enzyme 1-acyl-sn-glycerol-3-phosphate acyltransferase converts LPA into phosphatidic acid (1,2-diacyl-sn-glycerol 3-phosphate) by esterifying an acyl-group to the sn-2 position of the glycerol backbone. Next, magnesium-dependent phosphatidate phosphatase catalyzes the conversion of phosphatidic acid into diacylglycerol. Last, the enzyme diacylglycerol O-acyltransferase synthesizes triacylglycerol from diacylglycerol and a fatty acyl-CoA.

## Reactions among these elements
1. Dihydroxyacetone phosphate + NADH => Glycerol 3-phosphate + NAD; enzyme: Glycerol-3-phosphate dehydrogenase [NAD(+)], cytoplasmic (GPD1)
2. Isoeicosanoyl-CoA + Glycerol 3-phosphate => Coenzyme A + LysoPA(i-20:0/0:0); enzyme: Glycerol-3-phosphate acyltransferase (GNPAT)
3. LysoPA(i-20:0/0:0) + Isopentadecanoyl-CoA => Coenzyme A + PA(i-20:0/i-15:0); enzyme: 1-Acyl-sn-glycerol-3-phosphate acyltransferase (AGPAT1)
4. PA(i-20:0/i-15:0) + Water => DG(i-20:0/i-15:0/0:0) + Phosphate; enzyme: Phosphatidate phosphatase
5. DG(i-20:0/i-15:0/0:0) + Eicosanoyl-CoA => TG(i-20:0/i-15:0/20:0) + Coenzyme A; enzyme: Diacylglycerol O-acyltransferase

## Proteins
Glycerol-3-phosphate dehydrogenase [NAD(+)], cytoplasmic (GPD1, Q5EA88)

## Metabolites
Coenzyme A; DG(i-20:0/i-15:0/0:0); Dihydroxyacetone phosphate; Eicosanoyl-CoA; Glycerol 3-phosphate; Hydrogen Ion; Isoeicosanoyl-CoA; Isopentadecanoyl-CoA; LysoPA(i-20:0/0:0); NAD; NADH; PA(i-20:0/i-15:0); Phosphate; TG(i-20:0/i-15:0/20:0); Water